gapfilled (petemeng/metagenomics-best-practices): Transport
Organism: an organism or community that the file does not name
36 reactions and 3 genes.
The model file names no subsystems; reactions are grouped by the subsystem or pathway that their identifiers have in BiGG, VMH, KEGG or MetaCyc, so a group may be only a fragment of its pathway.

1. 6 Phospho D gluconate transport inout via proton symport
   6-Phospho-D-gluconate [extracellular space] + H+ [extracellular space] <=> 6-Phospho-D-gluconate [cytosol] + H+ [cytosol]

2. N acetyl D mannosamine proton symport
   N-Acetyl-D-mannosamine [extracellular space] + H+ [extracellular space] => N-Acetyl-D-mannosamine [cytosol] + H+ [cytosol]

3. Acetate reversible transport via proton symport
   Acetate [cytosol] + H+ [extracellular space] => Acetate [extracellular space] + H+ [cytosol]

4. Adenosine transport in via proton symport
   Adenosine [extracellular space] + H+ [extracellular space] => Adenosine [cytosol] + H+ [cytosol]

5. L asparagine reversible transport via proton symport
   L-Asparagine [extracellular space] + H+ [extracellular space] => L-Asparagine [cytosol] + H+ [cytosol]

6. CMP transport inout via proton symport
   CMP [extracellular space] + H+ [extracellular space] => CMP [cytosol] + H+ [cytosol]

7. Cobalt transport via ABC system
   ATP [cytosol] + Co2+ [extracellular space] + H2O [cytosol] => ADP [cytosol] + Co2+ [cytosol] + H+ [cytosol] + Phosphate [cytosol]
   Genes: SGB_018__k141_55862_12

8. Cys Gly transport in via symport
   Cys Gly [extracellular space] + H+ [extracellular space] => Cys Gly [cytosol] + H+ [cytosol]

9. Copper transport via ABC system, EC 3.6.3.4
   ATP [cytosol] + Copper [extracellular space] + H2O [cytosol] => ADP [cytosol] + Copper [cytosol] + H+ [cytosol] + Phosphate [cytosol]

10. DTMP transport inout via proton symport
   DTMP [extracellular space] + H+ [extracellular space] => DTMP [cytosol] + H+ [cytosol]

11. Ethanolamine transport inout via proton symport
   Ethanolamine [extracellular space] + H+ [extracellular space] => Ethanolamine [cytosol] + H+ [cytosol]

12. Iron (II) transport via ABC system
   ATP [cytosol] + Fe2+ [extracellular space] + H2O [cytosol] => ADP [cytosol] + Fe2+ [cytosol] + H+ [cytosol] + Phosphate [cytosol]
   Genes: SGB_018__k141_29853_12 or SGB_018__k141_46923_4

13. Folate transport via proton simport
   Folate [extracellular space] + H+ [extracellular space] => Folate [cytosol] + H+ [cytosol]

14. GMP transport inout via proton symport
   GMP [extracellular space] + H+ [extracellular space] => GMP [cytosol] + H+ [cytosol]

15. H2s transport (diffusion)
   Hydrogen sulfide [cytosol] <=> Hydrogen sulfide [extracellular space]
   Genes: none (spontaneous)

16. L isoleucine reversible transport via proton symport
   H+ [extracellular space] + L-Isoleucine [extracellular space] => H+ [cytosol] + L-Isoleucine [cytosol]

17. Inositol transport in via proton symport
   H+ [extracellular space] + Myo-Inositol [extracellular space] => H+ [cytosol] + Myo-Inositol [cytosol]

18. MAN6P transport inout via proton symport
   H+ [extracellular space] + D-Mannose 6-phosphate [extracellular space] => H+ [cytosol] + D-Mannose 6-phosphate [cytosol]

19. Manganese transport in via proton symport
   H+ [extracellular space] + Manganese [extracellular space] => H+ [cytosol] + Manganese [cytosol]

20. Nitrite transport out via proton antiport
   H+ [extracellular space] + Nitrite [cytosol] => H+ [cytosol] + Nitrite [extracellular space]

21. Phosphoenolpyruvate transport in via proton symport
   H+ [extracellular space] + Phosphoenolpyruvate [extracellular space] => H+ [cytosol] + Phosphoenolpyruvate [cytosol]

22. D-glucose transport via PEP:Pyr PTS
   D-Glucose [extracellular space] + Phosphoenolpyruvate [cytosol] <=> D-Glucose 6-phosphate [cytosol] + Pyruvate [cytosol]

23. Phosphate transport in/out via three Na+ symporter
   3 Sodium [extracellular space] + Phosphate [extracellular space] => 3 Sodium [cytosol] + Phosphate [cytosol]

24. Riboflavin transport in via proton symport
   H+ [extracellular space] + Riboflavin [extracellular space] => H+ [cytosol] + Riboflavin [cytosol]

25. L threonine reversible transport via proton symport
   H+ [extracellular space] + L-Threonine [extracellular space] => H+ [cytosol] + L-Threonine [cytosol]

26. L tyrosine reversible transport via proton symport
   H+ [extracellular space] + L-Tyrosine [extracellular space] => H+ [cytosol] + L-Tyrosine [cytosol]

27. L valine reversible transport via proton symport
   H+ [extracellular space] + L-Valine [extracellular space] => H+ [cytosol] + L-Valine [cytosol]

28. L-histidine transport via ABC system, EC 3.6.3.21
   ATP [cytosol] + H2O [cytosol] + L-Histidine [extracellular space] => ADP [cytosol] + H+ [cytosol] + L-Histidine [cytosol] + Phosphate [cytosol]

29. L-leucine transport via ABC system
   ATP [cytosol] + H2O [cytosol] + L-Leucine [extracellular space] => ADP [cytosol] + H+ [cytosol] + L-Leucine [cytosol] + Phosphate [cytosol]

30. L-methionine transport via ABC system
   ATP [cytosol] + H2O [cytosol] + L-Methionine [extracellular space] => ADP [cytosol] + H+ [cytosol] + L-Methionine [cytosol] + Phosphate [cytosol]

31. L-proline transport via ABC system
   ATP [cytosol] + H2O [cytosol] + L-Proline [extracellular space] => ADP [cytosol] + H+ [cytosol] + Phosphate [cytosol] + L-Proline [cytosol]

Boundary reactions, extracellular space, both ways: Methanethiol; Coenzyme A; Chloride.

Boundary reactions, cytosol, both ways: Co2+; Magnesium.